Pathway: Fatty acid metabolism - Oceanispirochaeta crateris
KEGG pathway ock01212
Organism: Oceanispirochaeta crateris (Prokaryotes > Bacteria > Spirochaetota > Oceanispirochaeta)
Derived from the reference map by orthology, which does not show that the pathway is active here.
Class: Pathway map

[Fatty acid biosynthesis, elongation (module M00083, complete in this genome)]
(1) Acetyl-[acyl-carrier protein] + Malonyl-[acyl-carrier protein] => Acetoacetyl-[acp]. Acetyl-[acyl-carrier protein] + Malonyl-[acyl-carrier protein] <=> Acetoacetyl-[acp] + CO2 + Acyl-carrier protein (R04355, EC 2.3.1.179). Catalysed by 3-oxoacyl-[acyl-carrier-protein] synthase II: fabF (EXM22_00035), fabF (EXM22_13055).
(2) Acetoacetyl-[acp] => (3R)-3-Hydroxybutanoyl-[acyl-carrier protein]. (3R)-3-Hydroxybutanoyl-[acyl-carrier protein] + NADP+ <=> Acetoacetyl-[acp] + NADPH + H+ (R04533, EC 1.1.1.100). Catalysed by 3-oxoacyl-[acyl-carrier protein] reductase: fabG (EXM22_13060).
(3) (3R)-3-Hydroxybutanoyl-[acyl-carrier protein] => But-2-enoyl-[acyl-carrier protein]. Reaction R04428. No gene is listed for this step.
(4) But-2-enoyl-[acyl-carrier protein] => Butyryl-[acp]. Reaction R04429 or R04430. No gene is listed for this step.
(5) Butyryl-[acp] + Malonyl-[acyl-carrier protein] => 3-Oxohexanoyl-[acp]. Butyryl-[acp] + Malonyl-[acyl-carrier protein] <=> 3-Oxohexanoyl-[acp] + CO2 + Acyl-carrier protein (R04952, EC 2.3.1.179). Catalysed by 3-oxoacyl-[acyl-carrier-protein] synthase II: fabF.
(6) 3-Oxohexanoyl-[acp] => (3R)-3-Hydroxyhexanoyl-[acyl-carrier protein]. (3R)-3-Hydroxyhexanoyl-[acyl-carrier protein] + NADP+ <=> 3-Oxohexanoyl-[acp] + NADPH + H+ (R04953, EC 1.1.1.100). Catalysed by 3-oxoacyl-[acyl-carrier protein] reductase: fabG.
(7) (3R)-3-Hydroxyhexanoyl-[acyl-carrier protein] => trans-Hex-2-enoyl-[acp]. Reaction R04954. No gene is listed for this step.
(8) trans-Hex-2-enoyl-[acp] => Hexanoyl-[acp]. Reaction R04955 or R04956. No gene is listed for this step.
(9) Hexanoyl-[acp] + Malonyl-[acyl-carrier protein] => 3-Oxooctanoyl-[acp]. Hexanoyl-[acp] + Malonyl-[acyl-carrier protein] <=> 3-Oxooctanoyl-[acp] + CO2 + Acyl-carrier protein (R04957, EC 2.3.1.179). Catalysed by 3-oxoacyl-[acyl-carrier-protein] synthase II: fabF.
(10) 3-Oxooctanoyl-[acp] => (3R)-3-Hydroxyoctanoyl-[acyl-carrier protein]. (3R)-3-Hydroxyoctanoyl-[acyl-carrier protein] + NADP+ <=> 3-Oxooctanoyl-[acp] + NADPH + H+ (R04536, EC 1.1.1.100). Catalysed by 3-oxoacyl-[acyl-carrier protein] reductase: fabG.
(11) (3R)-3-Hydroxyoctanoyl-[acyl-carrier protein] => trans-Oct-2-enoyl-[acp]. Reaction R04537. No gene is listed for this step.
(12) trans-Oct-2-enoyl-[acp] => Octanoyl-[acp]. Reaction R04958 or R04959. No gene is listed for this step.
(13) Octanoyl-[acp] + Malonyl-[acyl-carrier protein] => 3-Oxodecanoyl-[acp]. Octanoyl-[acp] + Malonyl-[acyl-carrier protein] <=> 3-Oxodecanoyl-[acp] + CO2 + Acyl-carrier protein (R04960, EC 2.3.1.179). Catalysed by 3-oxoacyl-[acyl-carrier-protein] synthase II: fabF.
(14) 3-Oxodecanoyl-[acp] => (3R)-3-Hydroxydecanoyl-[acyl-carrier protein]. (3R)-3-Hydroxydecanoyl-[acyl-carrier protein] + NADP+ <=> 3-Oxodecanoyl-[acp] + NADPH (R04534, EC 1.1.1.100). Catalysed by 3-oxoacyl-[acyl-carrier protein] reductase: fabG.
(15) (3R)-3-Hydroxydecanoyl-[acyl-carrier protein] => trans-Dec-2-enoyl-[acp]. Reaction R04535. No gene is listed for this step.
(16) trans-Dec-2-enoyl-[acp] => Decanoyl-[acp]. Reaction R04961 or R04962. No gene is listed for this step.
(17) Decanoyl-[acp] + Malonyl-[acyl-carrier protein] => 3-Oxododecanoyl-[acp]. Decanoyl-[acp] + Malonyl-[acyl-carrier protein] <=> 3-Oxododecanoyl-[acp] + CO2 + Acyl-carrier protein (R04963, EC 2.3.1.179). Catalysed by 3-oxoacyl-[acyl-carrier-protein] synthase II: fabF.
(18) 3-Oxododecanoyl-[acp] => (3R)-3-Hydroxydodecanoyl-[acyl-carrier protein]. (3R)-3-Hydroxydodecanoyl-[acyl-carrier protein] + NADP+ <=> 3-Oxododecanoyl-[acp] + NADPH + H+ (R04964, EC 1.1.1.100). Catalysed by 3-oxoacyl-[acyl-carrier protein] reductase: fabG.
(19) (3R)-3-Hydroxydodecanoyl-[acyl-carrier protein] => trans-Dodec-2-enoyl-[acp]. Reaction R04965. No gene is listed for this step.
(20) trans-Dodec-2-enoyl-[acp] => Dodecanoyl-[acyl-carrier protein]. Reaction R04724 or R04725. No gene is listed for this step.
(21) Dodecanoyl-[acyl-carrier protein] + Malonyl-[acyl-carrier protein] => 3-Oxotetradecanoyl-[acp]. Dodecanoyl-[acyl-carrier protein] + Malonyl-[acyl-carrier protein] <=> 3-Oxotetradecanoyl-[acp] + CO2 + Acyl-carrier protein (R04726, EC 2.3.1.179). Catalysed by 3-oxoacyl-[acyl-carrier-protein] synthase II: fabF.
(22) 3-Oxotetradecanoyl-[acp] => (3R)-3-Hydroxytetradecanoyl-[acyl-carrier protein]. (3R)-3-Hydroxytetradecanoyl-[acyl-carrier protein] + NADP+ <=> 3-Oxotetradecanoyl-[acp] + NADPH + H+ (R04566, EC 1.1.1.100). Catalysed by 3-oxoacyl-[acyl-carrier protein] reductase: fabG.
(23) (3R)-3-Hydroxytetradecanoyl-[acyl-carrier protein] => trans-Tetradec-2-enoyl-[acp]. Reaction R04568. No gene is listed for this step.
(24) trans-Tetradec-2-enoyl-[acp] => Tetradecanoyl-[acp]. Reaction R04966 or R04967. No gene is listed for this step.
(25) Tetradecanoyl-[acp] + Malonyl-[acyl-carrier protein] => 3-Oxohexadecanoyl-[acp]. Tetradecanoyl-[acp] + Malonyl-[acyl-carrier protein] <=> 3-Oxohexadecanoyl-[acp] + CO2 + Acyl-carrier protein (R04968, EC 2.3.1.179). Catalysed by 3-oxoacyl-[acyl-carrier-protein] synthase II: fabF.
(26) 3-Oxohexadecanoyl-[acp] => (3R)-3-Hydroxypalmitoyl-[acyl-carrier protein]. (3R)-3-Hydroxypalmitoyl-[acyl-carrier protein] + NADP+ <=> 3-Oxohexadecanoyl-[acp] + NADPH + H+ (R04543, EC 1.1.1.100). Catalysed by 3-oxoacyl-[acyl-carrier protein] reductase: fabG.
(27) (3R)-3-Hydroxypalmitoyl-[acyl-carrier protein] => trans-Hexadec-2-enoyl-[acp]. Reaction R04544. No gene is listed for this step.
(28) trans-Hexadec-2-enoyl-[acp] => Hexadecanoyl-[acp]. Reaction R04969 or R04970. No gene is listed for this step.

[Further reactions]
  Hexadecanoic acid => Palmitoyl-CoA. ATP + Hexadecanoic acid + CoA <=> AMP + Palmitoyl-CoA + Diphosphate (R01280, EC 6.2.1.3). Catalysed by long-chain-fatty-acid---CoA ligase: EXM22_01285.
  Hexadecanoyl-[acp] => 3-Oxostearoyl-[acp]. Hexadecanoyl-[acp] + Malonyl-[acyl-carrier protein] <=> 3-Oxostearoyl-[acp] + Acyl-carrier protein + CO2 (R07762, EC 2.3.1.179). Catalysed by 3-oxoacyl-[acyl-carrier-protein] synthase II: fabF.
  3-Oxostearoyl-[acp] => (3R)-3-Hydroxyoctadecanoyl-[acyl-carrier protein]. 3-Oxostearoyl-[acp] + NADPH + H+ <=> (3R)-3-Hydroxyoctadecanoyl-[acyl-carrier protein] + NADP+ (R07763, EC 1.1.1.100). Catalysed by 3-oxoacyl-[acyl-carrier protein] reductase: fabG.

[Modules complete in this genome]
  beta-Oxidation, acyl-CoA synthesis (M00086)
  Fatty acid biosynthesis, elongation (M00083)
